One subsystem of blankName (saracardoso/Metabolic_Models), a genome-scale metabolic model of Homo sapiens: 38 reactions and 9 genes.

1. MAR03326, EC 1.3.3.6
   hexacosenoyl-CoA + O2 => H2O2 + trans,cis-2,17-hexacosadienoyl-CoA  (peroxisome)
   Genes: ACOX3 or ACOX1

2. MAR03327, EC 4.2.1.17
   H2O + trans,cis-2,17-hexacosadienoyl-CoA => 3(S)-hydroxy-hexacosenoyl-CoA  (peroxisome)
   Genes: HADHA and EHHADH and ECI1 and ECI2

3. MAR03328, EC 1.1.1.35, 1.1.1.211
   3(S)-hydroxy-hexacosenoyl-CoA + NAD+ => 3-oxo-hexacosenoyl-CoA + H+ + NADH  (peroxisome)
   Genes: ACAA1 and EHHADH and HSD17B4

4. MAR03329, EC 2.3.1.16
   3-oxo-hexacosenoyl-CoA + CoA => (15Z)-tetracosenoyl-CoA + acetyl-CoA  (peroxisome)
   Genes: ACAA1 and MYO5B

5. MAR03330, EC 1.3.3.6
   (15Z)-tetracosenoyl-CoA + O2 => H2O2 + trans,cis-2,15-tetracosadienoyl-CoA  (peroxisome)
   Genes: ACOX3 or ACOX1

6. MAR03331, EC 4.2.1.17
   H2O + trans,cis-2,15-tetracosadienoyl-CoA => 3(S)-hydroxy-cis-15-tetracosaenoyl-CoA  (peroxisome)
   Genes: HADHA and EHHADH and ECI1 and ECI2

7. MAR03332, EC 1.1.1.35, 1.1.1.211
   3(S)-hydroxy-cis-15-tetracosaenoyl-CoA + NAD+ => 3-oxo-cis-15-tetracosaenoyl-CoA + H+ + NADH  (peroxisome)
   Genes: ACAA1 and EHHADH and HSD17B4

8. MAR03333, EC 2.3.1.16
   3-oxo-cis-15-tetracosaenoyl-CoA + CoA => (13Z)-docosenoyl-CoA + acetyl-CoA  (peroxisome)
   Genes: ACAA1 and MYO5B

9. MAR03334, EC 1.3.3.6
   (13Z)-docosenoyl-CoA + O2 => H2O2 + trans,cis-2,13-docosadienoyl-CoA  (peroxisome)
   Genes: ACOX3 or ACOX1

10. MAR03335, EC 4.2.1.17
   H2O + trans,cis-2,13-docosadienoyl-CoA => 3(S)-hydroxy-13-cis-docosenoyl-CoA  (peroxisome)
   Genes: HADHA and EHHADH and ECI1 and ECI2

11. MAR03336, EC 1.1.1.35, 1.1.1.211
   3(S)-hydroxy-13-cis-docosenoyl-CoA + NAD+ => 3-oxo-13cis-docosenoyl-CoA + H+ + NADH  (peroxisome)
   Genes: ACAA1 and EHHADH and HSD17B4

12. MAR03337, EC 2.3.1.16
   3-oxo-13cis-docosenoyl-CoA + CoA => (11Z)-eicosenoyl-CoA + acetyl-CoA  (peroxisome)
   Genes: ACAA1 and MYO5B

13. MAR03338, EC 1.3.3.6
   (11Z)-eicosenoyl-CoA + O2 => H2O2 + trans,cis-2,11-eicosadienoyl-CoA  (peroxisome)
   Genes: ACOX3 or ACOX1

14. MAR03339, EC 4.2.1.17
   H2O + trans,cis-2,11-eicosadienoyl-CoA => 3(S)-hydroxy-11-cis-eicosenoyl-CoA  (peroxisome)
   Genes: HADHA and EHHADH and ECI1 and ECI2

15. MAR03340, EC 1.1.1.35, 1.1.1.211
   3(S)-hydroxy-11-cis-eicosenoyl-CoA + NAD+ => 3-oxo-11-cis-eicosenoyl-CoA + H+ + NADH  (peroxisome)
   Genes: ACAA1 and EHHADH and HSD17B4

16. MAR03341, EC 2.3.1.16
   3-oxo-11-cis-eicosenoyl-CoA + CoA => acetyl-CoA + oleoyl-CoA  (peroxisome)
   Genes: ACAA1 and MYO5B

17. MAR03342, EC 1.3.3.6
   O2 + oleoyl-CoA => H2O2 + trans,cis-octadeca-2,9-dienoyl-CoA  (peroxisome)
   Genes: ACOX3 or ACOX1

18. MAR03343, EC 4.2.1.17
   H2O + trans,cis-octadeca-2,9-dienoyl-CoA => (S)-3-hydroxyoleyleoyl-CoA  (peroxisome)
   Genes: HADHA and EHHADH and ECI1 and ECI2

19. MAR03344, EC 1.1.1.35, 1.1.1.211
   (S)-3-hydroxyoleyleoyl-CoA + NAD+ => 3-oxooleoyl-CoA + H+ + NADH  (peroxisome)
   Genes: ACAA1 and EHHADH and HSD17B4

20. MAR03345, EC 2.3.1.16
   3-oxooleoyl-CoA + CoA => 7-hexadecenoyl-CoA + acetyl-CoA  (peroxisome)
   Genes: ACAA1 and MYO5B

21. MAR03346, EC 1.3.3.6
   7-hexadecenoyl-CoA + O2 => H2O2 + trans,cis-hexadeca-2,7-dienoyl-CoA  (peroxisome)
   Genes: ACOX3 or ACOX1
   Evidence: PMID 1047780, 8973539, 11135616

22. MAR03347, EC 4.2.1.17
   H2O + trans,cis-hexadeca-2,7-dienoyl-CoA => (S)-3-hydroxy-7-hexadecenoyl-CoA  (peroxisome)
   Genes: HADHA and EHHADH and ECI1 and ECI2
   Evidence: PMID 9920399, 10407780, 9568246, 7923814

23. MAR03348, EC 1.1.1.35, 1.1.1.211
   (S)-3-hydroxy-7-hexadecenoyl-CoA + NAD+ => 3-oxo-7-hexadecenoyl-CoA + H+ + NADH  (peroxisome)
   Genes: ACAA1 and EHHADH and HSD17B4
   Evidence: PMID 7923814, 8319713, 11427448, 9920399

24. MAR03349, EC 2.3.1.16
   3-oxo-7-hexadecenoyl-CoA + CoA => 5-tetradecenoyl-CoA + acetyl-CoA  (peroxisome)
   Genes: ACAA1 and MYO5B
   Evidence: PMID 7923814, 9920399, 9568246

25. MAR03350, EC 1.3.3.6
   5-tetradecenoyl-CoA + O2 => H2O2 + trans,cis-myristo-2,5-dienoyl-CoA  (peroxisome)
   Genes: ACOX3 or ACOX1
   Evidence: PMID 1047780, 8973539, 11135616

26. MAR03351, EC 4.2.1.17
   H2O + trans,cis-myristo-2,5-dienoyl-CoA => cis-(3S)-hydroxytetradec-5-enoyl-CoA  (peroxisome)
   Genes: HADHA and EHHADH and ECI1 and ECI2
   Evidence: PMID 9568246, 7923814, 9920399, 10407780

27. MAR03352, EC 1.1.1.35, 1.1.1.211
   cis-(3S)-hydroxytetradec-5-enoyl-CoA + NAD+ => 3-oxomyrist-5-enoyl-CoA + H+ + NADH  (peroxisome)
   Genes: ACAA1 and EHHADH and HSD17B4
   Evidence: PMID 8319713, 11427448, 9920399, 7923814

28. MAR03353, EC 2.3.1.16
   3-oxomyrist-5-enoyl-CoA + CoA => (3Z)-dodecenoyl-CoA + acetyl-CoA  (peroxisome)
   Genes: ACAA1 and MYO5B
   Evidence: PMID 9920399, 9568246, 7923814

29. MAR03355, EC 5.3.3.8
   (2E)-dodecenoyl-CoA <=> (3Z)-dodecenoyl-CoA  (peroxisome)
   Genes: HADHA and EHHADH and ECI1 and ECI2
   Evidence: PMID 8486162

30. MAR03364, EC 1.3.3.6
   O2 + palmitoleoyl-CoA => H2O2 + trans,cis-hexadeca-2,9-dienoyl-CoA  (peroxisome)
   Genes: ACOX3 or ACOX1
   Evidence: PMID 1047780, 8973539, 11135616 Closed in the default model.

31. MAR03365, EC 4.2.1.17
   H2O + trans,cis-hexadeca-2,9-dienoyl-CoA => (S)-3-hydroxypalmitoleoyl-CoA  (peroxisome)
   Genes: HADHA and EHHADH and ECI1 and ECI2
   Evidence: PMID 9920399, 10407780, 9568246, 7923814

32. MAR03367, EC 1.1.1.35, 1.1.1.211
   (S)-3-hydroxypalmitoleoyl-CoA + NAD+ => 3-oxopalmitoleoyl-CoA + H+ + NADH  (peroxisome)
   Genes: ACAA1 and EHHADH and HSD17B4
   Evidence: PMID 7923814, 8319713, 11427448, 9920399

33. MAR03368, EC 2.3.1.16
   3-oxopalmitoleoyl-CoA + CoA => (7Z)-tetradecenoyl-CoA + acetyl-CoA  (peroxisome)
   Genes: ACAA1 and MYO5B
   Evidence: PMID 7923814, 9920399, 9568246

34. MAR03369, EC 1.3.3.6
   (7Z)-tetradecenoyl-CoA + O2 => H2O2 + trans,cis-myristo-2,7-dienoyl-CoA  (peroxisome)
   Genes: ACOX3 or ACOX1
   Evidence: PMID 1047780, 8973539, 11135616

35. MAR03370, EC 4.2.1.17
   H2O + trans,cis-myristo-2,7-dienoyl-CoA => cis-(3S)-hydroxytetradec-7-enoyl-CoA  (peroxisome)
   Genes: HADHA and EHHADH and ECI1 and ECI2
   Evidence: PMID 9568246, 7923814, 9920399, 10407780

36. MAR03372, EC 1.1.1.35, 1.1.1.211
   cis-(3S)-hydroxytetradec-7-enoyl-CoA + NAD+ => 3-oxomyrist-7-enoyl-CoA + H+ + NADH  (peroxisome)
   Genes: ACAA1 and EHHADH and HSD17B4
   Evidence: PMID 8319713, 11427448, 9920399, 7923814

37. MAR03373, EC 2.3.1.16
   3-oxomyrist-7-enoyl-CoA + CoA => (5Z)-dodecenoyl-CoA + acetyl-CoA  (peroxisome)
   Genes: ACAA1 and MYO5B
   Evidence: PMID 9920399, 9568246, 7923814

38. MAR03375, EC 5.3.3.8
   (2E)-dodecenoyl-CoA <=> (5Z)-dodecenoyl-CoA  (peroxisome)
   Genes: HADHA and EHHADH and ECI1 and ECI2

Genes: ACOX3, ACOX1, HADHA, EHHADH, ECI1, ECI2, ACAA1, HSD17B4, MYO5B

Subsystem: Beta oxidation of unsaturated fatty acids (n-9) (peroxisomal)